Folate Metabolism in an organism or community that the file does not name
Subsystem of SRR9220223.asm1 (Gibbons-Lab/2021_microbiome_course_data), a genome-scale metabolic model of an organism or community that the file does not name. It holds 17 reactions and 21 genes.
The model file names no subsystems; reactions are grouped by the subsystem or pathway that their identifiers have in BiGG, VMH, KEGG or MetaCyc, so a group may be only a fragment of its pathway.

- 2-Amino-4-hydroxy-6-(erythro-1,2,3-trihydroxypropyl)dihydropteridine triphosphate + 3 H2O => Dihydroneopterin + 2 H+ + 3 Phosphate in the cytosol. Alkaline phosphatase  Dihydroneopterin (EC 3.1.3.1), encoded by k141_263_35 or k141_264_12.
- Folate + Nicotinamide adenine dinucleotide phosphate - reduced + H+ => 7,8-Dihydrofolate + Nicotinamide adenine dinucleotide phosphate in the cytosol. Folate reductase (EC 1.5.1.3), encoded by k141_325_63.
- Glycolaldehyde + H2O + Nicotinamide adenine dinucleotide => Glycolate + 2 H+ + Nicotinamide adenine dinucleotide - reduced in the cytosol. Glycolaldehyde dehydrogenase (EC 1.2.1.21), encoded by k141_141_12 or k141_153_33 or k141_153_9 or k141_282_13 or k141_300_51.
- 2 Amino 4 hydroxy 6 hydroxymethyl 7 8 dihydropteridine + ATP => 2 Amino 4 hydroxy 6 hydroxymethyl 7 8 dihydropteridine diphosphate + AMP + H+ in the cytosol. 2-amino-4-hydroxy-6-hydroxymethyldihydropteridine diphosphokinase, encoded by k141_38_9 or k141_98_46.
- 2 Amino 4 hydroxy 6 hydroxymethyl 7 8 dihydropteridine diphosphate + 4-Aminobenzoate => Dihydropteroate + Diphosphate in the cytosol. Dihydropteroate synthase (EC 2.5.1.15), encoded by k141_98_46.
- 5-Formyltetrahydrofolate + H+ => H2O + 5,10-Methenyltetrahydrofolate in the cytosol. Aminomethyltransferase (EC 2.1.2.10), encoded by k141_150_15 or k141_150_21.
- H2O + 5,10-Methenyltetrahydrofolate <=> 10-Formyltetrahydrofolate + H+ in the cytosol. Methenyltetrahydrofolate cyclohydrolase (EC 1.5.1.15, 3.5.4.9), encoded by k141_145_4.
- 10-Formyltetrahydrofolate + H2O => Formate + H+ + 5,6,7,8-Tetrahydrofolate in the cytosol. Formyltetrahydrofolate deformylase (EC 3.5.1.10), encoded by k141_49_7.
- ATP + Formate + 5,6,7,8-Tetrahydrofolate => 10-Formyltetrahydrofolate + ADP + Phosphate in the cytosol. Formate-tetrahydrofolate ligase (EC 6.3.4.3), encoded by k141_145_4.
- Glycine + Nicotinamide adenine dinucleotide + 5,6,7,8-Tetrahydrofolate => CO2 + 5,10-Methylenetetrahydrofolate + Nicotinamide adenine dinucleotide - reduced + Ammonium in the cytosol. Glycine Cleavage System (EC 1.4.4.2, 1.8.1.4, 2.1.2.10), encoded by k141_150_22 or (k141_150_21 and k141_150_22 and k141_150_23 and k141_281_21).
- 5,10-Methylenetetrahydrofolate + Nicotinamide adenine dinucleotide phosphate <=> 5,10-Methenyltetrahydrofolate + Nicotinamide adenine dinucleotide phosphate - reduced in the cytosol. Methylenetetrahydrofolate dehydrogenase (NADP) (EC 1.5.1.5), encoded by k141_145_4.
- H2O + 5,10-Methenyltetrahydrofolate => 10-Formyltetrahydrofolate + H+ in the cytosol. Methenyltetrahydrofolate cyclohydrolase (EC 1.5.1.15, 3.5.4.9), encoded by k141_145_4.
- H2O + 5,10-Methenyltetrahydrofolate => 5-Formyltetrahydrofolate + H+ in the cytosol. Tetrahydrofolate aminomethyltransferase (EC 2.1.2.10), encoded by k141_307_32.
- 5-Formyltetrahydrofolate + ATP => ADP + 5,10-Methenyltetrahydrofolate + Phosphate in the cytosol. 5 formethyltetrahydrofolate cyclo ligase (EC 6.3.3.2), encoded by k141_150_15.
- 5,10-Methylenetetrahydrofolate + Nicotinamide adenine dinucleotide => 5,10-Methenyltetrahydrofolate + Nicotinamide adenine dinucleotide - reduced in the cytosol. Methylenetetrahydrofolate dehydrogenase  NAD (EC 1.5.1.15), encoded by k141_145_4 or k141_24_1.
- 2 H+ + 5,10-Methylenetetrahydrofolate + Nicotinamide adenine dinucleotide - reduced => 5-Methyltetrahydrofolate + Nicotinamide adenine dinucleotide in the cytosol. 5,10-methylenetetrahydrofolate reductase (NADH) (EC 1.5.1.20), encoded by k141_25_47.
- 2 H+ + 5,10-Methylenetetrahydrofolate + Nicotinamide adenine dinucleotide phosphate - reduced => 5-Methyltetrahydrofolate + Nicotinamide adenine dinucleotide phosphate in the cytosol. 5 10 methylenetetrahydrofolatereductase  NADPH (EC 1.5.1.20), encoded by k141_24_10 or k141_25_47.

Genes: k141_263_35, k141_264_12, k141_98_46, k141_325_63, k141_150_15, k141_150_21, k141_49_7, k141_145_4, k141_141_12, k141_153_33, k141_153_9, k141_282_13, k141_300_51, k141_150_22, k141_150_23, k141_281_21, k141_38_9, k141_24_1, k141_25_47, k141_24_10, k141_307_32